AGORA2 Streptococcus agalactiae MRI Z1 204: Cholesterol metabolism
Organism: Streptococcus agalactiae MRI Z1 204
5 reactions and 4 genes.

1. Dimethylallyltranstransferase, EC 2.5.1.1
   Dimethylallyl diphosphate + Isopentenyl diphosphate -> Geranyl diphosphate + Diphosphate  (cytosol)
   Genes: SAG0117_RS0106170 and unknown genes
   Rhea 22411; KEGG R01658; MetaNetX MNXR97512

2. Geranyltranstransferase, EC 2.5.1.10
   Geranyl diphosphate + Isopentenyl diphosphate -> Farnesyl diphosphate + Diphosphate  (cytosol)
   Genes: (unknown gene and SAG0117_RS0106170 and unknown genes or SAG0117_RS0106170
   Rhea 19364; KEGG R02003; MetaNetX MNXR99634

3. Farnesyltranstransferase, EC 2.5.1.29
   Farnesyl diphosphate + Isopentenyl diphosphate -> 2-trans,6-trans,10-trans-geranylgeranyl diphosphate(3-) + Diphosphate  (cytosol)
   Genes: SAG0117_RS0110185
   MetaNetX MNXR55435

4. Farnesyltranstransferase (Trans, Trans, Cis-Geranylgeranyl Diphosphate-Generating), EC 2.5.1.-
   Farnesyl diphosphate + Isopentenyl diphosphate -> Diphosphate + trans,trans,cis-Geranylgeranyl diphosphate  (cytosol)
   Genes: SAG0117_RS0102280
   MetaNetX MNXR99666

5. Squalene epoxidase (nad[c])
   proton + Nicotinamide adenine dinucleotide - reduced + O2 + squalene -> (S)-2,3-epoxysqualene + Water + Nicotinamide adenine dinucleotide  (cytosol)
   Genes: WP_000974723.1
   MetaNetX MNXR4898

Genes: SAG0117_RS0106170, SAG0117_RS0110185, SAG0117_RS0102280, WP_000974723.1